Organism: Bos taurus
Category: Metabolite Pathway / Metabolic
Propagated by homology from SMP0032389

Description:
A triglyceride (TG, triacylglycerol, TAG, or triacylglyceride) is an ester derived from glycerol and three fatty acids. Triglycerides are the main constituents of body fat in humans and other animals, as well as vegetable fat. They are also present in the blood to enable the bidirectional transference of adipose fat and blood glucose from the liver, and are a major component of human skin oils. (Wikipedia) De novo biosynthesis of triglycerides is also known as the phosphatidic acid pathway, and it is mainly associated with the liver and adipose tissue. All membrane-localized enzymes are coloured dark green in the image. First, dihydroxyacetone phosphate (or glycerone phosphate) from glycolysis is used by the cytosolic enzyme glycerol-3-phosphate dehydrogenase [NAD(+)] to synthesize sn-glycerol 3-phosphate. Second, the mitochondrial outer membrane enzyme glycerol-3-phosphate acyltransferase esterifies an acyl-group to the sn-1 position of sn-glycerol 3-phosphate to form 1-acyl-sn-glycerol 3-phosphate (lysophosphatidic acid or LPA). The next three steps are localized to the endoplasmic reticulum membrane. The enzyme 1-acyl-sn-glycerol-3-phosphate acyltransferase converts LPA into phosphatidic acid (1,2-diacyl-sn-glycerol 3-phosphate) by esterifying an acyl-group to the sn-2 position of the glycerol backbone. Next, magnesium-dependent phosphatidate phosphatase catalyzes the conversion of phosphatidic acid into diacylglycerol. Last, the enzyme diacylglycerol O-acyltransferase synthesizes triacylglycerol from diacylglycerol and a fatty acyl-CoA.

Reactions among these elements:
1. Dihydroxyacetone phosphate + NADH => Glycerol 3-phosphate + NAD; enzyme: Glycerol-3-phosphate dehydrogenase [NAD(+)], cytoplasmic (GPD1)
2. Decanoyl-CoA + Glycerol 3-phosphate => Coenzyme A + LysoPA(10:0/0:0); enzyme: Glycerol-3-phosphate acyltransferase (GNPAT), glycerol-3-phosphate acyltransferase
3. LysoPA(10:0/0:0) + Isotetracosanoyl-CoA => Coenzyme A + PA(10:0/i-24:0); enzyme: 1-Acyl-sn-glycerol-3-phosphate acyltransferase (AGPAT1)
4. PA(10:0/i-24:0) + Water => DG(10:0/i-24:0/0:0) + Phosphate; enzyme: Phosphatidate phosphatase
5. DG(10:0/i-24:0/0:0) + Eicosanoyl-CoA => TG(10:0/i-24:0/20:0) + Coenzyme A; enzyme: Diacylglycerol O-acyltransferase

Proteins:
Glycerol-3-phosphate dehydrogenase [NAD(+)], cytoplasmic (GPD1, Q5EA88)

Metabolites:
Coenzyme A; Decanoyl-CoA; DG(10:0/i-24:0/0:0); Dihydroxyacetone phosphate; Eicosanoyl-CoA; Glycerol 3-phosphate; Hydrogen Ion; Isotetracosanoyl-CoA; LysoPA(10:0/0:0); NAD; NADH; PA(10:0/i-24:0); Phosphate; TG(10:0/i-24:0/20:0); Water

References:
PMID 16305752, PMID 16276094, PMID 11860120, PMID 19393038, PMID 11827942, PMID 12077321

Pathway: De Novo Triacylglycerol Biosynthesis TG(10:0/i-24:0/20:0) (SMP0159070)